Nucleotide salvage pathway in Escherichia coli DEC13A
Subsystem of AGORA2 Escherichia coli DEC13A, a genome-scale metabolic model of Escherichia coli DEC13A, version 2.01. It holds 4 reactions and 6 genes.

- Adenine + 5-Phospho-alpha-D-ribose 1-diphosphate -> AMP + Diphosphate in the cytosol. Adenine Phosphoribosyltransferase (EC 2.4.2.7, 2.4.2.8), encoded by WP_000127356.1 or BE02_RS18400.
- Guanine + 5-Phospho-alpha-D-ribose 1-diphosphate -> GMP + Diphosphate in the cytosol. Guanine Phosphoribosyltransferase (EC 2.4.2.22, 2.4.2.7, 2.4.2.8), encoded by BE02_RS19945 or BE02_RS19335.
- Hypoxanthine + 5-Phospho-alpha-D-ribose 1-diphosphate -> IMP + Diphosphate in the cytosol. Hypoxanthine Phosphoribosyltransferase (Hypoxanthine) (EC 2.4.2.8), encoded by BE02_RS19945.
- 5-Phospho-alpha-D-ribose 1-diphosphate + uracil -> Diphosphate + UMP in the cytosol. uracil phosphoribosyltransferase (EC 2.4.2.9), encoded by unknown gene and (WP_001295473.1 or BE02_RS09040).